One subsystem of eciML1515-bayesian (HanhanXioyoge/ECOMAP), a genome-scale metabolic model of Escherichia coli str. K-12 substr. MG1655: 11 reactions and 8 genes.
The model file names no subsystems; reactions are grouped by the subsystem or pathway that their identifiers have in BiGG, VMH, KEGG or MetaCyc, so a group may be only a fragment of its pathway.

- ATP + Sedoheptulose 7-phosphate + 38.7133 prot_P0A796 -> ADP + H+ + Sedoheptulose 1,7-bisphosphate in the cytosol. Phosphofructokinase (s7p) (EC 2.7.1.11), encoded by pfkA [b3916].
- Sedoheptulose 1,7-bisphosphate + 3624.72 prot_P0AB71 -> Dihydroxyacetone phosphate + D-Erythrose 4-phosphate in the cytosol. Sedoheptulose 1,7-bisphosphate D-glyceraldehyde-3-phosphate-lyase (EC 4.1.2.13), encoded by fbaA [b2925].
- Dihydroxyacetone phosphate + D-Erythrose 4-phosphate + 5437.08 prot_P0AB71 -> Sedoheptulose 1,7-bisphosphate in the cytosol. Sedoheptulose 1,7-bisphosphate D-glyceraldehyde-3-phosphate-lyase (reversible) (EC 4.1.2.13), encoded by fbaA [b2925].
- 2-Dehydro-3-deoxy-D-gluconate 6-phosphate + 0.0217958 prot_P0A955 -> Glyceraldehyde 3-phosphate + Pyruvate in the cytosol. 2-dehydro-3-deoxy-phosphogluconate aldolase (EC 4.1.2.14, 4.1.2.55), encoded by eda [b1850].
- 6-Phospho-D-gluconate + 2.45993 prot_P0ADF6 -> 2-Dehydro-3-deoxy-D-gluconate 6-phosphate + H2O in the cytosol. 6-phosphogluconate dehydratase (EC 4.2.1.12), encoded by edd [b1851].
- D-Glucose 6-phosphate + NADP+ + 0.0537269 prot_P0AC53 -> 6-phospho-D-glucono-1,5-lactone + H+ + NADPH in the cytosol. Glucose 6-phosphate dehydrogenase (EC 1.1.1.363, 1.1.1.49), encoded by zwf [b1852].
- 6-phospho-D-glucono-1,5-lactone + H+ + NADPH + 0.0537269 prot_P0AC53 -> D-Glucose 6-phosphate + NADP+ in the cytosol. Glucose 6-phosphate dehydrogenase (reversible) (EC 1.1.1.363, 1.1.1.49), encoded by zwf [b1852].
- 6-phospho-D-glucono-1,5-lactone + H2O + 0.00298699 prot_P52697 -> 6-Phospho-D-gluconate + H+ in the cytosol. 6-phosphogluconolactonase (EC 3.1.1.31), encoded by pgl [b0767].
- 6-Phospho-D-gluconate + NADP+ + 0.0440009 prot_P00350 -> CO2 + NADPH + D-Ribulose 5-phosphate in the cytosol. Phosphogluconate dehydrogenase (EC 1.1.1.44, 1.1.1.351), encoded by gnd [b2029].
- D-Ribulose 5-phosphate + 0.000960642 prot_P0AG07 -> D-Xylulose 5-phosphate in the cytosol. Ribulose 5-phosphate 3-epimerase (EC 5.1.3.1), encoded by rpe [b3386].
- D-Xylulose 5-phosphate + 0.00524658 prot_P0AG07 -> D-Ribulose 5-phosphate in the cytosol. Ribulose 5-phosphate 3-epimerase (reversible) (EC 5.1.3.1), encoded by rpe [b3386].

Genes: eda, edd, fbaA, zwf, gnd, pfkA, pgl, rpe

Subsystem: Pentose phosphate pathway